# Cardiolipin Biosynthesis CL(20:3(11Z,14Z,17Z)/14:0/16:0/18:0) (SMP0671829)

Organism: Rattus norvegicus
Category: Metabolite Pathway / Metabolic
Propagated by homology from SMP0229002

## Description
Cardiolipin (CL) is an important component of the inner mitochondrial membrane where it constitutes about 20% of the total lipid composition. It is essential for the optimal function of numerous enzymes that are involved in mitochondrial energy metabolism (Wikipedia). Cardiolipin biosynthesis occurs mainly in the mitochondria, but there also exists an alternative synthesis route for CDP-diacylglycerol that takes place in the endoplasmic reticulum. This second route may supplement this pathway. All membrane-localized enzymes are coloured dark green in the image. First, dihydroxyacetone phosphate (or glycerone phosphate) from glycolysis is used by the cytosolic enzyme glycerol-3-phosphate dehydrogenase [NAD(+)] to synthesize sn-glycerol 3-phosphate. Second, the mitochondrial outer membrane enzyme glycerol-3-phosphate acyltransferase esterifies an acyl-group to the sn-1 position of sn-glycerol 3-phosphate to form 1-acyl-sn-glycerol 3-phosphate (lysophosphatidic acid or LPA). Third, the enzyme 1-acyl-sn-glycerol-3-phosphate acyltransferase converts LPA into phosphatidic acid (PA or 1,2-diacyl-sn-glycerol 3-phosphate) by esterifying an acyl-group to the sn-2 position of the glycerol backbone. PA is then transferred to the inner mitochondrial membrane to continue cardiolipin synthesis. Fourth, magnesium-dependent phosphatidate cytidylyltransferase catalyzes the conversion of PA into CDP-diacylglycerol. Fifth, CDP-diacylglycerol--glycerol-3-phosphate 3-phosphatidyltransferase synthesizes phosphatidylglycerophosphate (PGP). Sixth, phosphatidylglycerophosphatase and protein-tyrosine phosphatase dephosphorylates PGP to form phosphatidylglycerol (PG). Last, cardiolipin synthase catalyzes the synthesis of cardiolipin by transferring a phosphatidyl group from a second CDP-diacylglycerol to PG. It requires a divalent metal cation cofactor.

## References
PMID 15057822, PMID 22673903, PMID 15489334, PMID 15632090